A KEGG organism pathway
Organism: Alpha proteobacterium HIMB59 (Prokaryotes > Bacteria > Alphaproteobacteria > unclassified Pelagibacteraceae)
The steps and any description are KEGG's general ones. This genome's genes are matched to them by orthology.

Genes
  HIMB59_00004190: endonuclease III/DNA-(apurinic or apyrimidinic site) lyase [K10773; EC 3.2.2.-, 4.2.99.18]
  HIMB59_00007080: Uracil-DNA glycosylase [K03648; EC 3.2.2.27]
  HIMB59_00007730: HhH-GPD superfamily base excision DNA repair protein [K03575; EC 3.2.2.31]
  HIMB59_00004900: formamidopyrimidine-DNA glycosylase Fpg [K10563; EC 3.2.2.23, 4.2.99.18]
  HIMB59_00012180: hypothetical protein [K01247; EC 3.2.2.21]
  HIMB59_00007780: uracil DNA glycosylase family protein [K21929; EC 3.2.2.27]
  HIMB59_00010840: exodeoxyribonuclease III Xth [K01142; EC 3.1.11.2]
  HIMB59_00013930: DHHA1 domain-containing protein,DHH family protein [K07462; EC 3.1.-.-]
  HIMB59_00009590: DNA ligase (NAD+) [K01972; EC 6.5.1.2]

The pathway described above: Base excision repair - Alpha proteobacterium HIMB59
KEGG pathway apc03410
Class: Genetic Information Processing > Replication and repair
